Peptide metabolism in Limosilactobacillus reuteri MM4-1A
Subsystem of Lactobacillus_reuteri_MM4_1A_ (opencobra/cobratoolbox), a genome-scale metabolic model of Limosilactobacillus reuteri MM4-1A. It holds 18 reactions and 2 genes.

1. Hydrolysis of L-alanyl-L-aspartate (ALAASP1c)
   Water + L-alanyl-L-aspartate <=> L-aspartate(1-) + L-alanine  (cytosol)
   Genes: 548485.3.peg.1500 or 548485.3.peg.878

2. Hydrolysis of L-alanyl-L-glutamine (ALAGLN1c)
   Water + L-alanyl-L-glutamine <=> L-glutamine + L-alanine  (cytosol)
   Genes: 548485.3.peg.1500 or 548485.3.peg.878

3. Hydrolysis of L-alanyl-L-glutamate (ALAGLU1c)
   Water + L-alanyl-L-glutamate <=> L-glutamate(1-) + L-alanine  (cytosol)
   Genes: 548485.3.peg.1500 or 548485.3.peg.878

4. Hydrolysis of L-alanylglycine (ALAGLY1c)
   Water + L-alanylglycine <=> L-alanine + Glycine  (cytosol)
   Genes: 548485.3.peg.1500 or 548485.3.peg.878

5. Hydrolysis of L-alanyl-L-histidine (ALAHIS1c)
   Water + L-alanyl-L-histidine <=> L-alanine + L-histidine  (cytosol)
   Genes: 548485.3.peg.1500 or 548485.3.peg.878

6. Hydrolysis of L-alanyl-L-leucine (ALALEU1c)
   Water + L-alanyl-L-leucine <=> L-alanine + L-leucine  (cytosol)
   Genes: 548485.3.peg.1500 or 548485.3.peg.878

7. Hydrolysis of L-alanyl-L-threonine (ALATHR1c)
   Water + L-alanyl-L-threonine <=> L-alanine + L-threonine  (cytosol)
   Genes: 548485.3.peg.1500 or 548485.3.peg.878

8. Hydrolysis of L-methionyl-L-alanine (METALA1c)
   Water + L-methionyl-L-alanine <=> L-alanine + L-methionine  (cytosol)
   Genes: 548485.3.peg.1500 or 548485.3.peg.878

9. Hydrolysis of Glycyl-L-methionine (GLYMET1c)
   Water + Glycyl-L-methionine <=> Glycine + L-methionine  (cytosol)
   Genes: 548485.3.peg.1500 or 548485.3.peg.878

10. Hydrolysis of Glycyl-L-asparagine (GLYASN1c)
   Water + Glycyl-L-asparagine <=> Glycine + L-asparagine  (cytosol)
   Genes: 548485.3.peg.1500 or 548485.3.peg.878

11. Hydrolysis of Glycyl-L-aspartate (GLYASP1c)
   Water + Glycyl-L-aspartate <=> L-aspartate(1-) + Glycine  (cytosol)
   Genes: 548485.3.peg.1500 or 548485.3.peg.878

12. Hydrolysis of Glycyl-L-glutamine (GLYGLN1c)
   Water + Glycyl-L-glutamine <=> L-glutamine + Glycine  (cytosol)
   Genes: 548485.3.peg.1500 or 548485.3.peg.878

13. Hydrolysis of Glycyl-L-glutamate (GLYGLU1c)
   Water + Glycyl-L-glutamate <=> L-glutamate(1-) + Glycine  (cytosol)
   Genes: 548485.3.peg.1500 or 548485.3.peg.878

14. hydrolysis of Glycylleucine in the small intestine for cellular uptake (GLYLEUHYDROc), EC 3.4.11.2
   Water + Glycylleucine <=> Glycine + L-leucine  (cytosol)
   Genes: 548485.3.peg.1500 or 548485.3.peg.878

15. hydrolysis of glycylphenylalanine (GLYPHEHYc), EC 3.4.11.2, 3.4.13
   Water + Glycylphenylalanine <=> Glycine + L-phenylalanine  (cytosol)
   Genes: 548485.3.peg.1500 or 548485.3.peg.878

16. hydrolysis of Prolylglycine in the small intestine for cellular uptake (GLYPROPRO1c), EC 3.4.13.18
   Water + Glycylproline <=> Glycine + L-proline  (cytosol)
   Genes: 548485.3.peg.1500 or 548485.3.peg.878

17. Hydrolysis of Glycyl-L-tyrosine (GLYTYR1c)
   Water + Glycyl-L-tyrosine <=> Glycine + L-tyrosine  (cytosol)
   Genes: 548485.3.peg.1500 or 548485.3.peg.878

18. Gly-Cys aminopeptidase (AMPTASEGC)
   Water + Gly-Cys => Glycine + L-cysteine  (cytosol)
   Genes: 548485.3.peg.1500 or 548485.3.peg.878